Cardiolipin Biosynthesis CL(20:3(11Z,14Z,17Z)/14:0/18:0/18:2(9Z,12Z)) (SMP0671916)

Organism: Rattus norvegicus
Category: Metabolite Pathway / Metabolic
Propagated by homology from SMP0229030

Summary:
Cardiolipin (CL) is an important component of the inner mitochondrial membrane where it constitutes about 20% of the total lipid composition. It is essential for the optimal function of numerous enzymes that are involved in mitochondrial energy metabolism (Wikipedia). Cardiolipin biosynthesis occurs mainly in the mitochondria, but there also exists an alternative synthesis route for CDP-diacylglycerol that takes place in the endoplasmic reticulum. This second route may supplement this pathway. All membrane-localized enzymes are coloured dark green in the image. First, dihydroxyacetone phosphate (or glycerone phosphate) from glycolysis is used by the cytosolic enzyme glycerol-3-phosphate dehydrogenase [NAD(+)] to synthesize sn-glycerol 3-phosphate. Second, the mitochondrial outer membrane enzyme glycerol-3-phosphate acyltransferase esterifies an acyl-group to the sn-1 position of sn-glycerol 3-phosphate to form 1-acyl-sn-glycerol 3-phosphate (lysophosphatidic acid or LPA). Third, the enzyme 1-acyl-sn-glycerol-3-phosphate acyltransferase converts LPA into phosphatidic acid (PA or 1,2-diacyl-sn-glycerol 3-phosphate) by esterifying an acyl-group to the sn-2 position of the glycerol backbone. PA is then transferred to the inner mitochondrial membrane to continue cardiolipin synthesis. Fourth, magnesium-dependent phosphatidate cytidylyltransferase catalyzes the conversion of PA into CDP-diacylglycerol. Fifth, CDP-diacylglycerol--glycerol-3-phosphate 3-phosphatidyltransferase synthesizes phosphatidylglycerophosphate (PGP). Sixth, phosphatidylglycerophosphatase and protein-tyrosine phosphatase dephosphorylates PGP to form phosphatidylglycerol (PG). Last, cardiolipin synthase catalyzes the synthesis of cardiolipin by transferring a phosphatidyl group from a second CDP-diacylglycerol to PG. It requires a divalent metal cation cofactor.

References:
PMID 15057822, PMID 22673903, PMID 15489334, PMID 15632090